Biosynthesis of secondary metabolites - Lactobacillus acidophilus NCFM
KEGG pathway lac01110
Organism: Lactobacillus acidophilus NCFM (Prokaryotes > Bacteria > Bacilli > Lactobacillus)
Projected from a reference pathway through KEGG orthologs, so not all of it need apply to this organism.
Class: Pathway map

## Threonine biosynthesis, aspartate => homoserine => threonine (module M00018, complete in this genome)
1) L-Aspartate <=> 4-Phospho-L-aspartate. ATP + L-Aspartate <=> ADP + 4-Phospho-L-aspartate (R00480, EC 2.7.2.4). Catalysed by aspartate kinase: LBA0850, LBA1215.
2) 4-Phospho-L-aspartate <=> L-Aspartate 4-semialdehyde. L-Aspartate 4-semialdehyde + Orthophosphate + NADP+ <=> 4-Phospho-L-aspartate + NADPH + H+ (R02291, EC 1.2.1.11). Catalysed by aspartate-semialdehyde dehydrogenase: LBA0857.
3) L-Aspartate 4-semialdehyde <=> L-Homoserine. L-Homoserine + NAD+ <=> L-Aspartate 4-semialdehyde + NADH + H+ (R01773, EC 1.1.1.3). Catalysed by homoserine dehydrogenase: LBA1212. Alternatively: L-Homoserine + NADP+ <=> L-Aspartate 4-semialdehyde + NADPH + H+ (R01775, EC 1.1.1.3). Catalysed by homoserine dehydrogenase: LBA1212.
4) L-Homoserine <=> O-Phospho-L-homoserine. ATP + L-Homoserine <=> ADP + O-Phospho-L-homoserine (R01771, EC 2.7.1.39). Catalysed by homoserine kinase: thrB (LBA1211).
5) O-Phospho-L-homoserine <=> L-Threonine. O-Phospho-L-homoserine + H2O <=> L-Threonine + Orthophosphate (R01466, EC 4.2.3.1). Catalysed by threonine synthase: thrC (LBA1214).

## C10-C20 isoprenoid biosynthesis, bacteria (module M00364, complete in this genome)
1) Dimethylallyl diphosphate + Isopentenyl diphosphate <=> Geranyl diphosphate. Dimethylallyl diphosphate + Isopentenyl diphosphate <=> Diphosphate + Geranyl diphosphate (R01658, EC 2.5.1.1). Catalysed by geranylgeranyl diphosphate synthase, type II: LBA1329.
2) Geranyl diphosphate + Isopentenyl diphosphate <=> trans,trans-Farnesyl diphosphate. Geranyl diphosphate + Isopentenyl diphosphate <=> Diphosphate + trans,trans-Farnesyl diphosphate (R02003, EC 2.5.1.10). Catalysed by geranylgeranyl diphosphate synthase, type II: LBA1329.
3) trans,trans-Farnesyl diphosphate + Isopentenyl diphosphate <=> Geranylgeranyl diphosphate. trans,trans-Farnesyl diphosphate + Isopentenyl diphosphate <=> Diphosphate + Geranylgeranyl diphosphate (R02061, EC 2.5.1.29). Catalysed by geranylgeranyl diphosphate synthase, type II: LBA1329.

## Cysteine biosynthesis, serine => cysteine (module M00021, complete in this genome)
1) L-Serine <=> O-Acetyl-L-serine. L-Serine + Acetyl-CoA <=> O-Acetyl-L-serine + CoA (R00586, EC 2.3.1.30). Catalysed by serine O-acetyltransferase: metA (LBA1237).
2) O-Acetyl-L-serine + Hydrogen sulfide <=> L-Cysteine. O-Acetyl-L-serine + Hydrogen sulfide <=> L-Cysteine + Acetate (R00897, EC 2.5.1.47). Catalysed by cysteine synthase: LBA1087, LBA1238.

## Lysine biosynthesis, DAP aminotransferase pathway, aspartate => lysine (module M00527, partly present)
1) L-Aspartate <=> 4-Phospho-L-aspartate. Reaction R00480 (LBA0850, LBA1215), as in step 1 of module M00018.
2) 4-Phospho-L-aspartate <=> L-Aspartate 4-semialdehyde. Reaction R02291 (LBA0857), as in step 2 of module M00018.
3) L-Aspartate 4-semialdehyde <=> (2S,4S)-4-Hydroxy-2,3,4,5-tetrahydrodipicolinate. L-Aspartate 4-semialdehyde + Pyruvate <=> (2S,4S)-4-Hydroxy-2,3,4,5-tetrahydrodipicolinate + H2O (R10147, EC 4.3.3.7). Catalysed by 4-hydroxy-tetrahydrodipicolinate synthase: LBA0854.
4) (2S,4S)-4-Hydroxy-2,3,4,5-tetrahydrodipicolinate <=> 2,3,4,5-Tetrahydrodipicolinate. 2,3,4,5-Tetrahydrodipicolinate + NAD+ + H2O <=> (2S,4S)-4-Hydroxy-2,3,4,5-tetrahydrodipicolinate + NADH + H+ (R04198, EC 1.17.1.8). Catalysed by 4-hydroxy-tetrahydrodipicolinate reductase: dapB (LBA0855). Alternatively: 2,3,4,5-Tetrahydrodipicolinate + NADP+ + H2O <=> (2S,4S)-4-Hydroxy-2,3,4,5-tetrahydrodipicolinate + NADPH + H+ (R04199, EC 1.17.1.8). Catalysed by 4-hydroxy-tetrahydrodipicolinate reductase: dapB.
5) 2,3,4,5-Tetrahydrodipicolinate <=> LL-2,6-Diaminoheptanedioate. Reaction R07613. No gene is listed for this step.
6) LL-2,6-Diaminoheptanedioate <=> meso-2,6-Diaminoheptanedioate (R02735, EC 5.1.1.7). Catalysed by diaminopimelate epimerase: dapF (LBA0849).
7) meso-2,6-Diaminoheptanedioate <=> L-Lysine. meso-2,6-Diaminoheptanedioate <=> L-Lysine + CO2 (R00451, EC 4.1.1.20). Catalysed by diaminopimelate decarboxylase: lysA (LBA0851).

## C5 isoprenoid biosynthesis, mevalonate pathway (module M00095, partly present)
1) Acetyl-CoA <=> Acetoacetyl-CoA. 2 Acetyl-CoA <=> CoA + Acetoacetyl-CoA (R00238, EC 2.3.1.9). Catalysed by acetyl-CoA C-acetyltransferase: thil (LBA0626).
2) Acetoacetyl-CoA + Acetyl-CoA <=> (S)-3-Hydroxy-3-methylglutaryl-CoA. (S)-3-Hydroxy-3-methylglutaryl-CoA + CoA <=> Acetyl-CoA + H2O + Acetoacetyl-CoA (R01978, EC 2.3.3.10). Catalysed by hydroxymethylglutaryl-CoA synthase: hmcS (LBA0628).
3) (S)-3-Hydroxy-3-methylglutaryl-CoA <=> (R)-Mevalonate. Reaction R02082. No gene is listed for this step.
4) (R)-Mevalonate <=> (R)-5-Phosphomevalonate. ATP + (R)-Mevalonate <=> ADP + (R)-5-Phosphomevalonate (R02245, EC 2.7.1.36). Catalysed by mevalonate kinase: mvaK (LBA1167).
5) (R)-5-Phosphomevalonate <=> (R)-5-Diphosphomevalonate. ATP + (R)-5-Phosphomevalonate <=> ADP + (R)-5-Diphosphomevalonate (R03245, EC 2.7.4.2). Catalysed by phosphomevalonate kinase: LBA1169.
6) (R)-5-Diphosphomevalonate <=> Isopentenyl diphosphate. ATP + (R)-5-Diphosphomevalonate <=> ADP + Orthophosphate + Isopentenyl diphosphate + CO2 (R01121, EC 4.1.1.33). Catalysed by diphosphomevalonate decarboxylase: mvaD (LBA1168).
7) Isopentenyl diphosphate <=> Dimethylallyl diphosphate (R01123, EC 5.3.3.2). Catalysed by isopentenyl-diphosphate Delta-isomerase: LBA1171.

## Trehalose biosynthesis, D-glucose-1P => trehalose (module M00565, partly present)
1) D-Glucose 1-phosphate <=> ADP-glucose. ATP + D-Glucose 1-phosphate <=> Diphosphate + ADP-glucose (R00948, EC 2.7.7.27). Catalysed by glucose-1-phosphate adenylyltransferase: glgC (LBA0681), glgD (LBA0682).
2) ADP-glucose <=> Amylose. ADP-glucose + Amylose <=> ADP + Amylose (R02421, EC 2.4.1.21). Catalysed by starch synthase: LBA0683.
3) Amylose <=> Starch (R02110, EC 2.4.1.18). Catalysed by 1,4-alpha-glucan branching enzyme: glgB (LBA0680).
4) Starch <=> Maltodextrin. Reaction R11261. No gene is listed for this step.
5) Maltodextrin <=> 1-alpha-D-[(1->4)-alpha-D-Glucosyl](n-1)-alpha-D-glucopyranoside. Reaction R01824. No gene is listed for this step.
6) 1-alpha-D-[(1->4)-alpha-D-Glucosyl](n-1)-alpha-D-glucopyranoside <=> alpha,alpha-Trehalose. Reaction R11256. No gene is listed for this step.

## Further reactions
* (S)-3-Hydroxy-3-methylglutaryl-CoA <=> (R)-Mevalonate. (R)-Mevalonate + CoA + 2 NAD+ <=> (S)-3-Hydroxy-3-methylglutaryl-CoA + 2 NADH + 2 H+ (R02081, EC 1.1.1.88). Catalysed by hydroxymethylglutaryl-CoA reductase: hmdH (LBA0627).
* 3-Methyl-2-oxobutanoic acid <=> L-Valine. L-Valine + 2-Oxoglutarate <=> 3-Methyl-2-oxobutanoic acid + L-Glutamate (R01214, EC 2.6.1.42). Catalysed by branched-chain amino acid aminotransferase: ilvE (LBA1341).
* (S)-3-Methyl-2-oxopentanoic acid <=> L-Isoleucine. L-Isoleucine + 2-Oxoglutarate <=> (S)-3-Methyl-2-oxopentanoic acid + L-Glutamate (R02199, EC 2.6.1.42). Catalysed by branched-chain amino acid aminotransferase: ilvE.
* Glycine <=> L-Serine. 5,10-Methylenetetrahydrofolate + Glycine + H2O <=> Tetrahydrofolate + L-Serine (R00945, EC 2.1.2.1). Catalysed by glycine hydroxymethyltransferase: glyA (LBA0261).
* Riboflavin <=> FMN. ATP + Riboflavin <=> ADP + FMN (R00549, EC 2.7.1.26). Catalysed by riboflavin kinase / FMN adenylyltransferase: ribC (LBA1252).
* FMN <=> FAD. ATP + FMN <=> Diphosphate + FAD (R00161, EC 2.7.7.2). Catalysed by riboflavin kinase / FMN adenylyltransferase: ribC.
* D-Fructose 6-phosphate <=> D-Mannose 6-phosphate. D-Mannose 6-phosphate <=> D-Fructose 6-phosphate (R00772, EC 5.3.1.8). Catalysed by mannose-6-phosphate isomerase: LBA0745.
* D-Glyceraldehyde 3-phosphate + Pyruvate <=> 1-Deoxy-D-xylulose 5-phosphate. Pyruvate + D-Glyceraldehyde 3-phosphate <=> 1-Deoxy-D-xylulose 5-phosphate + CO2 (R05636, EC 2.2.1.7). Catalysed by 1-deoxy-D-xylulose-5-phosphate synthase: LBA0356.
* Anthraniloyl-CoA <=> 2-Methylquinolin-4-ol. Anthraniloyl-CoA + 2 Malonyl-CoA <=> 2-Methylquinolin-4-ol + 3 CO2 + 3 CoA (R12049, EC 2.3.1.-). Catalysed by acyl carrier protein: LBA1307.
* L-Methionine <=> S-Adenosyl-L-methionine. Orthophosphate + Diphosphate + S-Adenosyl-L-methionine <=> ATP + L-Methionine + H2O (R00177, EC 2.5.1.6). Catalysed by S-adenosylmethionine synthetase: metK (LBA1622).
* Ammonia <=> L-Glutamine. ATP + L-Glutamate + Ammonia <=> ADP + Orthophosphate + L-Glutamine (R00253, EC 6.3.1.2). Catalysed by glutamine synthetase: glnA (LBA1501).
* L-Glutamine <=> Carbamoyl phosphate. 2 ATP + L-Glutamine + HCO3- + H2O <=> 2 ADP + Orthophosphate + L-Glutamate + Carbamoyl phosphate (R00575, EC 6.3.5.5). Catalysed by carbamoyl-phosphate synthase large subunit: LBA1149, carB (LBA1379); carbamoyl-phosphate synthase small subunit: LBA1150, carA (LBA1380).
* trans,trans-Farnesyl diphosphate <=> di-trans,poly-cis-Undecaprenyl diphosphate. trans,trans-Farnesyl diphosphate + 8 Isopentenyl diphosphate <=> di-trans,poly-cis-Undecaprenyl diphosphate + 8 Diphosphate (R06447, EC 2.5.1.31). Catalysed by undecaprenyl diphosphate synthase: LBA1266.
* Malonyl-CoA <=> Dodecanoyl-[acyl-carrier protein]. Malonyl-CoA + Acetyl-CoA <=> Dodecanoyl-[acyl-carrier protein] (R11671). Catalysed by 3-oxoacyl-[acyl-carrier protein] reductase: fabG (LBA0662).
* Oxaloacetate <=> Phosphoenolpyruvate. ATP + Oxaloacetate <=> ADP + Phosphoenolpyruvate + CO2 (R00341, EC 4.1.1.49). Catalysed by phosphoenolpyruvate carboxykinase (ATP): LBA0466.
* Phosphoenolpyruvate + Glycerone <=> Pyruvate + Glycerone phosphate (R01012, EC 2.7.1.121). Catalysed by phosphoenolpyruvate---glycerone phosphotransferase subunit DhaK: LBA1433.
* Pyruvate <=> Phosphoenolpyruvate. ATP + Pyruvate <=> ADP + Phosphoenolpyruvate (R00200, EC 2.7.1.40). Catalysed by pyruvate kinase: kpyK (LBA0957).
* Dimethylallyl diphosphate <=> tRNA containing 6-isopentenyladenosine. Dimethylallyl diphosphate + tRNA adenine <=> Diphosphate + tRNA containing 6-isopentenyladenosine (R01122, EC 2.5.1.75). Catalysed by tRNA dimethylallyltransferase: miaA (LBA1503).
* Menaquinone <=> Menaquinol. Menaquinone + H+ + NADH <=> Menaquinol + NAD+ (R02964, EC 1.6.5.2). Catalysed by NAD(P)H dehydrogenase (quinone): LBA1001.
* Phylloquinol <=> Phylloquinone. Phylloquinone + NADH + H+ <=> Phylloquinol + NAD+ (R03816, EC 1.6.5.2). Catalysed by NAD(P)H dehydrogenase (quinone): LBA1001.
* 3-Phospho-D-glycerate <=> 3-Phospho-D-glyceroyl phosphate. ATP + 3-Phospho-D-glycerate <=> ADP + 3-Phospho-D-glyceroyl phosphate (R01512, EC 2.7.2.3). Catalysed by phosphoglycerate kinase: LBA0699.
* L-Serine <=> Pyruvate. L-Serine <=> Pyruvate + Ammonia (R00220, EC 4.3.1.17). Catalysed by L-serine dehydratase: sdhB (LBA1397), sdhA (LBA1398).
* L-Cystathionine <=> L-Homocysteine. L-Cystathionine + H2O <=> L-Homocysteine + Ammonia + Pyruvate (R01286, EC 4.4.1.13). Catalysed by cysteine-S-conjugate beta-lyase: LBA1089, metC (LBA1090); cysteine-S-conjugate beta-lyase: LBA0743.
* 2-Oxo-5-methylthiopentanoic acid <=> Homomethionine. 2-Oxo-5-methylthiopentanoic acid + L-Amino acid <=> Homomethionine + 2-Oxo acid (R08622, EC 2.6.1.-). Catalysed by branched-chain amino acid aminotransferase: ilvE.
* L-Homocysteine <=> L-Methionine. S-Methyl-L-methionine + L-Homocysteine <=> 2 L-Methionine (R11063, EC 2.1.1.10). Catalysed by homocysteine S-methyltransferase: LBA1003.
* D-Glycerate <=> 2-Phospho-D-glycerate. D-Glycerate + ATP <=> 2-Phospho-D-glycerate + ADP (R08572, EC 2.7.1.165). Catalysed by glycerate 2-kinase: LBA0723.
* 2-Phospho-D-glycerate <=> Phosphoenolpyruvate. 2-Phospho-D-glycerate <=> Phosphoenolpyruvate + H2O (R00658, EC 4.2.1.11). Catalysed by enolase 1/2/3: LBA0889.
* 2-Phospho-D-glycerate <=> 3-Phospho-D-glycerate (R01518, EC 5.4.2.11). Catalysed by 2,3-bisphosphoglycerate-dependent phosphoglycerate mutase: LBA0185, LBA0341, LBA1065.
* Ammonia <=> L-Glutamine. L-Glutamine + H2O <=> L-Glutamate + Ammonia (R00256, EC 3.5.1.2, 6.3.5.5). Catalysed by carbamoyl-phosphate synthase large subunit: LBA1149, carB; carbamoyl-phosphate synthase small subunit: LBA1150, carA; phosphoribosylformylglycinamidine synthase subunit PurQ / glutaminase: purQ (LBA1557).
* ATP + Glycerol <=> ADP + sn-Glycerol 3-phosphate (R00847, EC 2.7.1.30). Catalysed by glycerol kinase: glpK (LBA1492), glpK (LBA1878).
* Phosphatidylserine <=> Phosphatidylethanolamine. Phosphatidylserine <=> Phosphatidylethanolamine + CO2 (R02055, EC 4.1.1.65). Catalysed by phosphatidylserine decarboxylase: LBA1607.
* Phosphatidate <=> CDP-diacylglycerol. CTP + Phosphatidate <=> Diphosphate + CDP-diacylglycerol (R01799, EC 2.7.7.41). Catalysed by phosphatidate cytidylyltransferase: cdsA (LBA1265).
* Phosphatidate <=> 1-Acyl-sn-glycerol 3-phosphate. Phosphatidate + CoA <=> 1-Acyl-sn-glycerol 3-phosphate + Acyl-CoA (R02241, EC 2.3.1.51). Catalysed by 1-acyl-sn-glycerol-3-phosphate acyltransferase: LBA1272.
* 1,2-Diacyl-sn-glycerol <=> Phosphatidate. ATP + 1,2-Diacyl-sn-glycerol <=> ADP + Phosphatidate (R02240, EC 2.7.1.107). Catalysed by diacylglycerol kinase (ATP): LBA0534.
* L-Ornithine <=> Putrescine. L-Ornithine <=> Putrescine + CO2 (R00670, EC 4.1.1.17). Catalysed by ornithine decarboxylase: LBA0996.
* sn-Glycerol 3-phosphate <=> Glycerone phosphate. sn-Glycerol 3-phosphate + NAD+ <=> Glycerone phosphate + NADH + H+ (R00842, EC 1.1.1.94). Catalysed by glycerol-3-phosphate dehydrogenase (NAD(P)+): gpdA (LBA0678).
* sn-Glycerol 3-phosphate <=> Glycerone phosphate. sn-Glycerol 3-phosphate + NADP+ <=> Glycerone phosphate + NADPH + H+ (R00844, EC 1.1.1.94). Catalysed by glycerol-3-phosphate dehydrogenase (NAD(P)+): gpdA.
* sn-Glycerol 3-phosphate <=> 1-Acyl-sn-glycerol 3-phosphate. Acyl phosphate + sn-Glycerol 3-phosphate <=> 1-Acyl-sn-glycerol 3-phosphate + Orthophosphate (R12241, EC 2.3.1.275). Catalysed by acyl phosphate:glycerol-3-phosphate acyltransferase: LBA0189, LBA1121.
* D-Ribulose 5-phosphate <=> D-Xylulose 5-phosphate (R01529, EC 5.1.3.1). Catalysed by ribulose-phosphate 3-epimerase: LBA1315.
* D-Fructose 6-phosphate <=> D-Fructose 1,6-bisphosphate. ATP + D-Fructose 6-phosphate <=> ADP + D-Fructose 1,6-bisphosphate (R00756, EC 2.7.1.11). Catalysed by 6-phosphofructokinase 1: LBA0956.
* D-Fructose 1,6-bisphosphate <=> Glycerone phosphate + D-Glyceraldehyde 3-phosphate (R01068, EC 4.1.2.13). Catalysed by fructose-bisphosphate aldolase, class II: fbaA (LBA1599).
* D-Glyceraldehyde 3-phosphate <=> Glycerone phosphate (R01015, EC 5.3.1.1). Catalysed by triosephosphate isomerase (TIM): LBA0700.
* D-Glyceraldehyde 3-phosphate <=> 3-Phospho-D-glyceroyl phosphate. D-Glyceraldehyde 3-phosphate + Orthophosphate + NAD+ <=> 3-Phospho-D-glyceroyl phosphate + NADH + H+ (R01061, EC 1.2.1.12). Catalysed by glyceraldehyde 3-phosphate dehydrogenase (phosphorylating): LBA0698.
* D-Glyceraldehyde 3-phosphate + D-Fructose 6-phosphate <=> D-Erythrose 4-phosphate + D-Xylulose 5-phosphate. D-Fructose 6-phosphate + D-Glyceraldehyde 3-phosphate <=> D-Erythrose 4-phosphate + D-Xylulose 5-phosphate (R01067, EC 2.2.1.1). Catalysed by transketolase: LBA1489, LBA1490.
* D-Glyceraldehyde 3-phosphate + Sedoheptulose 7-phosphate <=> D-Xylulose 5-phosphate + D-Ribose 5-phosphate. Sedoheptulose 7-phosphate + D-Glyceraldehyde 3-phosphate <=> D-Ribose 5-phosphate + D-Xylulose 5-phosphate (R01641, EC 2.2.1.1). Catalysed by transketolase: LBA1489, LBA1490.
* D-Ribose 5-phosphate <=> 5-Phospho-alpha-D-ribose 1-diphosphate. ATP + D-Ribose 5-phosphate <=> AMP + 5-Phospho-alpha-D-ribose 1-diphosphate (R01049, EC 2.7.6.1). Catalysed by ribose-phosphate pyrophosphokinase: LBA0131, prsA (LBA0224).
* D-Ribose 5-phosphate <=> D-Ribulose 5-phosphate (R01056, EC 5.3.1.6). Catalysed by ribose 5-phosphate isomerase A: rpiA (LBA0588), LBA1174.
* 2,3,4,5-Tetrahydrodipicolinate <=> N-Acetyl-L-2-amino-6-oxopimelate. 2,3,4,5-Tetrahydrodipicolinate + Acetyl-CoA + H2O <=> N-Acetyl-L-2-amino-6-oxopimelate + CoA (R04364, EC 2.3.1.89). Catalysed by tetrahydrodipicolinate N-acetyltransferase: dapD (LBA0852).
* L-Arginine <=> Urea + L-Ornithine. L-Arginine + H2O <=> L-Ornithine + Urea (R00551, EC 3.5.3.1). Catalysed by arginase: LBA1022, LBA1572.
* (S)-Malate <=> Fumarate. (S)-Malate <=> Fumarate + H2O (R01082, EC 4.2.1.2). Catalysed by fumarate hydratase, class II: LBA0907.
* D-Glucose 1-phosphate <=> alpha-D-Glucose 6-phosphate (R00959, EC 5.4.2.2). Catalysed by phosphoglucomutase: LBA0687.
* alpha-D-Glucose 6-phosphate <=> beta-D-Glucose 6-phosphate (R02739, EC 5.3.1.9). Catalysed by glucose-6-phosphate isomerase: LBA0752.
* beta-D-Glucose 6-phosphate <=> D-Glucono-1,5-lactone 6-phosphate. beta-D-Glucose 6-phosphate + NADP+ <=> D-Glucono-1,5-lactone 6-phosphate + NADPH + H+ (R02736, EC 1.1.1.363, 1.1.1.49). Catalysed by glucose-6-phosphate 1-dehydrogenase: LBA0413.
* D-Glucono-1,5-lactone 6-phosphate <=> 6-Phospho-D-gluconate. D-Glucono-1,5-lactone 6-phosphate + H2O <=> 6-Phospho-D-gluconate (R02035, EC 3.1.1.31). Catalysed by 6-phosphogluconolactonase: LBA0651.
* 6-Phospho-D-gluconate <=> D-Ribulose 5-phosphate. 6-Phospho-D-gluconate + NADP+ <=> D-Ribulose 5-phosphate + CO2 + NADPH + H+ (R01528, EC 1.1.1.44). Catalysed by 6-phosphogluconate dehydrogenase: LBA1973.
* 6-Phospho-D-gluconate <=> D-Ribulose 5-phosphate. 6-Phospho-D-gluconate + NAD+ <=> D-Ribulose 5-phosphate + CO2 + NADH + H+ (R10221, EC 1.1.1.343). Catalysed by 6-phosphogluconate dehydrogenase: LBA1973.
* beta-D-Glucose 6-phosphate <=> D-Glucono-1,5-lactone 6-phosphate. beta-D-Glucose 6-phosphate + NAD+ <=> D-Glucono-1,5-lactone 6-phosphate + NADH + H+ (R10907, EC 1.1.1.363). Catalysed by glucose-6-phosphate 1-dehydrogenase: LBA0413.
* alpha-D-Glucose 6-phosphate <=> beta-D-Fructose 6-phosphate (R02740, EC 5.3.1.9). Catalysed by glucose-6-phosphate isomerase: LBA0752.
* alpha-D-Glucose 6-phosphate <=> D-Fructose 6-phosphate (R13199, EC 5.3.1.9). Catalysed by glucose-6-phosphate isomerase: LBA0752.
* D-Glucose 1-phosphate <=> D-Glucose 6-phosphate (R08639, EC 5.4.2.2). Catalysed by phosphoglucomutase: LBA0687.
* D-Gluconic acid <=> 6-Phospho-D-gluconate. ATP + D-Gluconic acid <=> ADP + 6-Phospho-D-gluconate (R01737, EC 2.7.1.12). Catalysed by gluconokinase: LBA0354.
* D-Glucose 6-phosphate <=> D-Fructose 6-phosphate (R00771, EC 5.3.1.9). Catalysed by glucose-6-phosphate isomerase: LBA0752.
* Starch <=> D-Glucose 1-phosphate. Starch + Orthophosphate <=> Amylose + D-Glucose 1-phosphate (R02111, EC 2.4.1.1). Catalysed by glycogen phosphorylase: LBA0685; pullulanase: amyX (LBA1710).
* Starch <=> Maltose + Dextrin. Starch <=> Dextrin + Maltose (R02112, EC 3.2.1.133). Catalysed by cyclomaltodextrinase / maltogenic alpha-amylase / neopullulanase: LBA0686, LBA1871.
* Maltodextrin <=> Maltose. Maltodextrin + H2O <=> Maltose (R11262, EC 3.2.1.133). Catalysed by cyclomaltodextrinase / maltogenic alpha-amylase / neopullulanase: LBA0686, LBA1871.
* Penicillin <=> Penicilloic acid. Penicillin + H2O <=> Penicilloic acid (R06363, EC 3.5.2.6). Catalysed by beta-lactamase class A: LBA1639.
* Aminofructose 6-phosphate <=> Iminoerythrose 4-phosphate. Aminofructose 6-phosphate + D-Ribose 5-phosphate <=> Iminoerythrose 4-phosphate + Sedoheptulose 7-phosphate (R06590, EC 2.2.1.1). Catalysed by transketolase: LBA1489, LBA1490.
* AMP <=> ADP. ATP + AMP <=> 2 ADP (R00127, EC 2.7.4.3). Catalysed by adenylate kinase: LBA0312.
* IMP <=> 1-(5'-Phosphoribosyl)-5-formamido-4-imidazolecarboxamide. IMP + H2O <=> 1-(5'-Phosphoribosyl)-5-formamido-4-imidazolecarboxamide (R01127, EC 3.5.4.10). Catalysed by phosphoribosylaminoimidazolecarboxamide formyltransferase / IMP cyclohydrolase: purH (LBA1552).
* IMP <=> Xanthosine 5'-phosphate. IMP + NAD+ + H2O <=> Xanthosine 5'-phosphate + NADH + H+ (R01130, EC 1.1.1.205). Catalysed by IMP dehydrogenase: LBA0199.
* Xanthosine 5'-phosphate <=> Xanthine. Xanthosine 5'-phosphate + Diphosphate <=> Xanthine + 5-Phospho-alpha-D-ribose 1-diphosphate (R02142, EC 2.4.2.22, 2.4.2.8). Catalysed by hypoxanthine phosphoribosyltransferase: hprT (LBA0613); xanthine phosphoribosyltransferase: LBA0240.
* L-Asparagine <=> L-Aspartate. ATP + L-Aspartate + Ammonia <=> AMP + Diphosphate + L-Asparagine (R00483, EC 6.3.1.1). Catalysed by aspartate--ammonia ligase: asnA (LBA1896).
* L-Asparagine <=> L-Aspartate. L-Asparagine + H2O <=> L-Aspartate + Ammonia (R00485, EC 3.5.1.1). Catalysed by L-asparaginase: ansA (LBA1687).
* L-Asparagine <=> L-Aspartate. ATP + L-Aspartate + L-Glutamine + H2O <=> AMP + Diphosphate + L-Asparagine + L-Glutamate (R00578, EC 6.3.5.4). Catalysed by asparagine synthase (glutamine-hydrolysing): asnH (LBA0158).
* (S)-Lactate <=> Pyruvate. (S)-Lactate + NAD+ <=> Pyruvate + NADH + H+ (R00703, EC 1.1.1.27). Catalysed by L-lactate dehydrogenase: LBA0271, citH (LBA0910), LBA1516.
* Ethanol <=> Acetaldehyde. Ethanol + NAD+ <=> Acetaldehyde + NADH + H+ (R00754, EC 1.1.1.1). Catalysed by acetaldehyde dehydrogenase / alcohol dehydrogenase: adhE (LBA0461).
* 5-Phosphoribosylamine <=> 5-Phospho-alpha-D-ribose 1-diphosphate. 5-Phosphoribosylamine + Diphosphate + L-Glutamate <=> L-Glutamine + 5-Phospho-alpha-D-ribose 1-diphosphate + H2O (R01072, EC 2.4.2.14). Catalysed by amidophosphoribosyltransferase: purL (LBA1555).
* L-Leucine <=> 4-Methyl-2-oxopentanoate. L-Leucine + 2-Oxoglutarate <=> 4-Methyl-2-oxopentanoate + L-Glutamate (R01090, EC 2.6.1.42). Catalysed by branched-chain amino acid aminotransferase: ilvE.
* alpha-D-Glucose <=> beta-D-Glucose (R01602, EC 5.1.3.3). Catalysed by aldose 1-epimerase: galM (LBA1457).
* Apo-[acyl-carrier protein] <=> Acyl-carrier protein. CoA + Apo-[acyl-carrier protein] <=> Adenosine 3',5'-bisphosphate + Acyl-carrier protein (R01625, EC 2.7.8.7). Catalysed by holo-[acyl-carrier protein] synthase: acpS (LBA0268).
* N6-Acetyl-LL-2,6-diaminoheptanedioate <=> LL-2,6-Diaminoheptanedioate. N6-Acetyl-LL-2,6-diaminoheptanedioate + H2O <=> Acetate + LL-2,6-Diaminoheptanedioate (R02733, EC 3.5.1.47). Catalysed by N-acetyldiaminopimelate deacetylase: LBA0853.
* 5-Phosphoribosylamine <=> 5'-Phosphoribosylglycinamide. ATP + 5-Phosphoribosylamine + Glycine <=> ADP + Orthophosphate + 5'-Phosphoribosylglycinamide (R04144, EC 6.3.4.13). Catalysed by phosphoribosylamine---glycine ligase: purD (LBA1551).
* 5'-Phosphoribosylglycinamide <=> 5'-Phosphoribosyl-N-formylglycinamide. 10-Formyltetrahydrofolate + 5'-Phosphoribosylglycinamide <=> Tetrahydrofolate + 5'-Phosphoribosyl-N-formylglycinamide (R04325, EC 2.1.2.2). Catalysed by phosphoribosylglycinamide formyltransferase 1: purN (LBA1553).
* 5'-Phosphoribosyl-N-formylglycinamide <=> 2-(Formamido)-N1-(5'-phosphoribosyl)acetamidine. ATP + 5'-Phosphoribosyl-N-formylglycinamide + L-Glutamine + H2O <=> ADP + Orthophosphate + 2-(Formamido)-N1-(5'-phosphoribosyl)acetamidine + L-Glutamate (R04463, EC 6.3.5.3). Catalysed by phosphoribosylformylglycinamidine synthase subunit PurS: purS (LBA1558); phosphoribosylformylglycinamidine synthase subunit PurQ / glutaminase: purQ; phosphoribosylformylglycinamidine synthase subunit PurL: purL (LBA1556).
* 2-(Formamido)-N1-(5'-phosphoribosyl)acetamidine <=> Aminoimidazole ribotide. ATP + 2-(Formamido)-N1-(5'-phosphoribosyl)acetamidine <=> ADP + Orthophosphate + Aminoimidazole ribotide (R04208, EC 6.3.3.1). Catalysed by phosphoribosylformylglycinamidine cyclo-ligase: purM (LBA1554).
* Aminoimidazole ribotide <=> 5-Carboxyamino-1-(5-phospho-D-ribosyl)imidazole. ATP + Aminoimidazole ribotide + HCO3- <=> ADP + Orthophosphate + 5-Carboxyamino-1-(5-phospho-D-ribosyl)imidazole (R07404, EC 6.3.4.18). Catalysed by 5-(carboxyamino)imidazole ribonucleotide synthase: purK (LBA1560).
* 5-Carboxyamino-1-(5-phospho-D-ribosyl)imidazole <=> 1-(5-Phospho-D-ribosyl)-5-amino-4-imidazolecarboxylate (R07405, EC 5.4.99.18). Catalysed by 5-(carboxyamino)imidazole ribonucleotide mutase: purE (LBA1561).
* 1-(5-Phospho-D-ribosyl)-5-amino-4-imidazolecarboxylate <=> 1-(5'-Phosphoribosyl)-5-amino-4-(N-succinocarboxamide)-imidazole. ATP + 1-(5-Phospho-D-ribosyl)-5-amino-4-imidazolecarboxylate + L-Aspartate <=> ADP + Orthophosphate + 1-(5'-Phosphoribosyl)-5-amino-4-(N-succinocarboxamide)-imidazole (R04591, EC 6.3.2.6). Catalysed by phosphoribosylaminoimidazole-succinocarboxamide synthase: purC (LBA1559).
* 1-(5'-Phosphoribosyl)-5-amino-4-(N-succinocarboxamide)-imidazole <=> 1-(5'-Phosphoribosyl)-5-amino-4-imidazolecarboxamide. 1-(5'-Phosphoribosyl)-5-amino-4-(N-succinocarboxamide)-imidazole <=> Fumarate + 1-(5'-Phosphoribosyl)-5-amino-4-imidazolecarboxamide (R04559, EC 4.3.2.2). Catalysed by adenylosuccinate lyase: purB (LBA1891).
* 1-(5'-Phosphoribosyl)-5-amino-4-imidazolecarboxamide <=> 1-(5'-Phosphoribosyl)-5-formamido-4-imidazolecarboxamide. 10-Formyltetrahydrofolate + 1-(5'-Phosphoribosyl)-5-amino-4-imidazolecarboxamide <=> Tetrahydrofolate + 1-(5'-Phosphoribosyl)-5-formamido-4-imidazolecarboxamide (R04560, EC 2.1.2.3). Catalysed by phosphoribosylaminoimidazolecarboxamide formyltransferase / IMP cyclohydrolase: purH.
* N6-Acetyl-LL-2,6-diaminoheptanedioate <=> N-Acetyl-L-2-amino-6-oxopimelate. N6-Acetyl-LL-2,6-diaminoheptanedioate + 2-Oxoglutarate <=> N-Acetyl-L-2-amino-6-oxopimelate + L-Glutamate (R04467, EC 2.6.1.-). Catalysed by aminotransferase: LBA0856, LBA0937.
* Links Sinigrin and Sinigrin-6-phosphate. Sinigrin + Protein N(pi)-phospho-L-histidine <=> Sinigrin-6-phosphate + Protein histidine (R13791, EC 2.7.1.-). Catalysed by beta-glucoside PTS system EIICBA component: LBA0725, treB (LBA1012), LBA1478, LBA1575, LBA1707.
* UDP-glucose <=> D-Glucose 1-phosphate. UTP + D-Glucose 1-phosphate <=> Diphosphate + UDP-glucose (R00289, EC 2.7.7.9). Catalysed by UTP--glucose-1-phosphate uridylyltransferase: LBA0625, LBA1719.
* D-Fructose <=> D-Fructose 6-phosphate. ATP + D-Fructose <=> ADP + D-Fructose 6-phosphate (R00760, EC 2.7.1.4). Catalysed by fructokinase: LBA0016.
* Sucrose <=> D-Fructose. Sucrose + H2O <=> D-Fructose + D-Glucose (R00801, EC 3.2.1.20, 3.2.1.26). Catalysed by alpha-glucosidase: LBA1812, LBA1872; beta-fructofuranosidase: scrB (LBA0400), bfrA (LBA0505).
* Sinigrin-6-phosphate + H2O <=> Allyl isothiocyanate + Sulfate + D-Glucose 6-phosphate (R13792, EC 3.2.1.86). Catalysed by 6-phospho-beta-glucosidase: LBA0225, LBA0726, LBA0874, LBA0881, LBA0885, LBA1366, bglH (LBA1574), LBA1706.

## Other genes on the map
* plsX (LBA1308): fatty acid-phospholipid synthesis protein [K03621; EC 2.3.1.274]

## Modules complete in this genome
* Cysteine biosynthesis, serine => cysteine (M00021)
* C10-C20 isoprenoid biosynthesis, bacteria (M00364)
* Threonine biosynthesis, aspartate => homoserine => threonine (M00018)

## Related pathways
* Glycolysis / Gluconeogenesis; Citrate cycle (TCA cycle); Pentose phosphate pathway; Ubiquinone and other terpenoid-quinone biosynthesis; Arginine biosynthesis; Purine metabolism; Alanine, aspartate and glutamate metabolism; Glycine, serine and threonine metabolism; Monobactam biosynthesis; Cysteine and methionine metabolism; Valine, leucine and isoleucine degradation; Valine, leucine and isoleucine biosynthesis; Lysine biosynthesis; Cyanoamino acid metabolism; Starch and sucrose metabolism; Glycerophospholipid metabolism; Glyoxylate and dicarboxylate metabolism; Butanoate metabolism; Riboflavin metabolism; Pantothenate and CoA biosynthesis; Porphyrin metabolism; Terpenoid backbone biosynthesis
